One subsystem of SRR9275304.asm1 (Gibbons-Lab/2021_microbiome_course_data), a genome-scale metabolic model of an organism or community that the file does not name: 5 reactions and 6 genes.
The model file names no subsystems; reactions are grouped by the subsystem or pathway that their identifiers have in BiGG, VMH, KEGG or MetaCyc, so a group may be only a fragment of its pathway.

1. Aldehyde dehydrogenase  formaldehyde  NAD, EC 1.2.1.46
   Formaldehyde + H2O + NAD+ => Formate + 2 H+ + NADH  (cytosol)
   Genes: k141_38_31 or k141_38_66 or k141_53_55 or k141_70_57
   Rhea 16425, 16426; KEGG R00604; MetaNetX MNXR95732

2. FORMCOAL
   ATP + CoA + Formate <=> AMP + Formyl-CoA(4-) + Diphosphate  (cytosol)
   MetaNetX MNXR99618

3. Formyl coa hydrolase, EC 3.1.2.10
   Formyl-CoA(4-) + H2O => CoA + Formate + H+  (cytosol)
   Genes: k141_53_165
   Rhea 19741, 19742; KEGG R00521; MetaNetX MNXR99473

4. CMCBTFL
   Carboxymycobactin T (R=8 carbon, final carbon is carboxyl group) [cytosol] + Iron (Fe3+) [extracellular space] => Iron(III) chelated carboxymycobactin T (R=8 carbon, final carbon is carboxyl group) [cytosol]
   Genes: k141_49_23
   MetaNetX MNXR96798

5. CMCBTFU
   Iron(III) chelated carboxymycobactin T (R=8 carbon, final carbon is carboxyl group) => Carboxymycobactin T (R=8 carbon, final carbon is carboxyl group) + Iron (Fe3+) + H+  (cytosol)
   Genes: k141_49_23
   MetaNetX MNXR96799

Subsystem: Redox Metabolism